A KEGG organism pathway
Organism: Clostridium felsineum DSM 794 (Prokaryotes > Bacteria > Clostridia > Clostridium)
Derived from the reference map by orthology, which does not show that the pathway is active here.

[Reactions]
  Sulfate => Adenylyl sulfate. ATP + Sulfate <=> Diphosphate + Adenylyl sulfate (R00529, EC 2.7.7.4). Catalysed by sulfate adenylyltransferase subunit 1: cysNC (CLFE_000060); sulfate adenylyltransferase subunit 2: cysD (CLFE_000070).
  Adenylyl sulfate => 3'-Phosphoadenylyl sulfate. ATP + Adenylyl sulfate <=> ADP + 3'-Phosphoadenylyl sulfate (R00509, EC 2.7.1.25). Catalysed by adenylylsulfate kinase: cysC (CLFE_000130).
  Adenylyl sulfate => Sulfite. AMP + Sulfite + FAD <=> Adenylyl sulfate + FADH2 (R08553, EC 1.8.99.2). Catalysed by adenylylsulfate reductase, subunit A: aprA (CLFE_000120); adenylylsulfate reductase, subunit B: cutD (CLFE_000110).
  Hydrogen sulfide => L-Cysteine. O-Acetyl-L-serine + Hydrogen sulfide <=> L-Cysteine + Acetate (R00897, EC 2.5.1.47). Catalysed by cysteine synthase: mccA (CLFE_015570), cysK1 (CLFE_019900).

This pathway is Sulfur cycle - Clostridium felsineum DSM 794.
KEGG pathway cfb01320
Class: Pathway map

[Modules complete in this genome]
  Cysteine biosynthesis, serine => cysteine (M00021)
